One subsystem of EMBL GEMs Corynebacterium ureicelerivorans IMMIB RIV 2301, a genome-scale metabolic model of Corynebacterium ureicelerivorans IMMIB RIV 2301: 58 reactions and 34 genes.
The model file names no subsystems; reactions are grouped by the subsystem or pathway that their identifiers have in BiGG, VMH, KEGG or MetaCyc, so a group may be only a fragment of its pathway.

1. Adenylate kinase, EC 2.7.4.3
   AMP + ATP ⇌ 2 ADP  (cytosol)
   Genes: WP_038609705.1

2. Adentylate kinase (GTP), EC 2.7.4.4
   AMP + GTP ⇌ ADP + GDP  (cytosol)
   Genes: WP_038609705.1

3. Adenylate cyclase, EC 4.6.1.1
   ATP → CAMP + Diphosphate  (cytosol)
   Genes: WP_038609010.1 or WP_038609315.1

4. 3',5'-cyclic-nucleotide phosphodiesterase, EC 3.1.4.53
   CAMP + H2O → AMP + H+  (cytosol)

5. AMP nucleosidase, EC 3.2.2.4
   AMP + H2O → Adenine + Alpha-D-Ribose 5-phosphate  (cytosol)
   Genes: WP_038609039.1

6. Adenine phosphoribosyltransferase, EC 2.4.2.8
   Adenine + 5-Phospho-alpha-D-ribose 1-diphosphate → AMP + Diphosphate  (cytosol)
   Genes: WP_038611837.1

7. Ap4A synthetase, EC 2.7.7
   2 ATP + H+ → P1,P4-Bis(5'-adenosyl) tetraphosphate + Diphosphate  (cytosol)
   Genes: WP_038613016.1

8. Ap4A hydrolase, EC 3.6.1.41
   P1,P4-Bis(5'-adenosyl) tetraphosphate + H2O → 2 ADP + 2 H+  (cytosol)
   Genes: WP_051952249.1

9. ATP amine hydrolysis (spontaneous), EC 3.5.4.18
   ATP + H+ + H2O → ITP + Ammonium  (cytosol)
   Genes: none (spontaneous)

10. Adentylate kinase (ITP)
   AMP + ITP ⇌ ADP + IDP  (cytosol)
   Genes: WP_038609705.1

11. Nucleoside-triphosphatase (ITP), EC 3.6.1.5
   H2O + ITP → H+ + IDP + Phosphate  (cytosol)
   Genes: WP_038610022.1

12. Nucleoside triphosphate pyrophosphorylase (itp), EC 3.6.1.8
   H2O + ITP → H+ + IMP + Diphosphate  (cytosol)
   Genes: WP_038612855.1

13. Cytosine deaminase, EC 3.5.4.1
   Cytosine + H+ + H2O → Ammonium + Uracil  (cytosol)
   Genes: WP_038609136.1

14. Uracil phosphoribosyltransferase, EC 2.4.2.9
   5-Phospho-alpha-D-ribose 1-diphosphate + Uracil → Diphosphate + UMP  (cytosol)
   Genes: WP_038611777.1 or WP_038613737.1

15. UMP kinase, EC 2.7.4.4
   ATP + UMP ⇌ ADP + UDP  (cytosol)
   Genes: WP_038611467.1 or WP_051952267.1

16. Cytidylate kinase (CMP), EC 2.7.4.25
   ATP + CMP ⇌ ADP + CDP  (cytosol)
   Genes: WP_038611467.1

17. Nucleoside-diphosphate kinase (ATP:CDP), EC 2.7.4.6
   ATP + CDP ⇌ ADP + CTP  (cytosol)
   Genes: WP_038612771.1

18. Nucleoside-triphosphatase (CTP), EC 3.6.1.5
   CTP + H2O → CDP + H+ + Phosphate  (cytosol)
   Genes: WP_038610022.1

19. Ribonucleoside-diphosphate reductase (CDP), EC 1.17.4.1
   CDP + Reduced thioredoxin → DCDP + H2O + Oxidized thioredoxin  (cytosol)
   Genes: WP_038613533.1 or (WP_038612875.1 and WP_038614341.1)

20. Cytidylate kinase (dCMP), EC 2.7.4.25
   ATP + DCMP ⇌ ADP + DCDP  (cytosol)
   Genes: WP_038611467.1

21. Nucleoside-diphosphate kinase (ATP:dCDP), EC 2.7.4.6
   ATP + DCDP ⇌ ADP + DCTP  (cytosol)
   Genes: WP_038612771.1

22. DCTP deaminase, EC 3.5.4.13
   DCTP + H+ + H2O → DUTP + Ammonium  (cytosol)
   Genes: WP_038613187.1

23. DUTP diphosphatase, EC 3.6.1.23
   DUTP + H2O → DUMP + H+ + Diphosphate  (cytosol)
   Genes: WP_038610258.1 or WP_038611904.1 or WP_038612627.1

24. Thymidylate synthase, EC 2.1.1.45
   DUMP + 5,10-Methylenetetrahydrofolate → 7,8-Dihydrofolate + DTMP  (cytosol)
   Genes: WP_038610248.1 or WP_038610442.1

25. DTMP kinase, EC 2.7.4.9
   ATP + DTMP ⇌ ADP + DTDP  (cytosol)
   Genes: WP_038610001.1

26. Nucleoside-diphosphate kinase (ATP:dTDP), EC 2.7.4.6
   ATP + DTDP ⇌ ADP + DTTP  (cytosol)
   Genes: WP_038612771.1

27. Nucleoside triphosphate pyrophosphorylase (dttp), EC 3.6.1.19
   DTTP + H2O → DTMP + H+ + Diphosphate  (cytosol)
   Genes: WP_038612627.1

28. Nucleoside-diphosphate kinase (ATP:dUDP), EC 2.7.4.6
   ATP + DUDP ⇌ ADP + DUTP  (cytosol)
   Genes: WP_038612771.1

29. Nucleoside triphosphate pyrophosphorylase (dctp), EC 3.6.1.65
   DCTP + H2O → DCMP + H+ + Diphosphate  (cytosol)
   Genes: WP_038612627.1

30. Nucleoside triphosphate pyrophosphorylase (ctp), EC 3.6.1.8
   CTP + H2O → CMP + H+ + Diphosphate  (cytosol)
   Genes: WP_038612627.1

31. GTP diphosphohydrolase, EC 3.6.1.5
   GTP + 2 H2O → GMP + 2 H+ + 2 Phosphate  (cytosol)
   Genes: WP_038611834.1

32. Guanylate kinase (GMP:ATP), EC 2.7.4.8
   ATP + GMP ⇌ ADP + GDP  (cytosol)
   Genes: WP_038611762.1

33. GTP amine hydrolysis (spontaneous)
   GTP + H+ + H2O → Ammonium + XTP  (cytosol)
   Genes: none (spontaneous)

34. Nucleoside triphosphate pyrophosphorylase (xtp), EC 3.6.1.66
   H2O + XTP → H+ + Diphosphate + Xanthosine 5'-phosphate  (cytosol)
   Genes: WP_038612855.1

35. Guanine phosphoribosyltransferase, EC 2.4.2.8
   Guanine + 5-Phospho-alpha-D-ribose 1-diphosphate → GMP + Diphosphate  (cytosol)

36. Inosine hydrolase, EC 3.2.2.8
   H2O + Inosine → Hypoxanthine + D-Ribose  (cytosol)
   Genes: WP_038611005.1

37. Hypoxanthine phosphoribosyltransferase (Hypoxanthine), EC 2.4.2.8
   Hypoxanthine + 5-Phospho-alpha-D-ribose 1-diphosphate → IMP + Diphosphate  (cytosol)
   Genes: WP_038613030.1

38. Nucleoside-diphosphate kinase (ATP:GDP), EC 2.7.4.6
   ATP + GDP ⇌ ADP + GTP  (cytosol)
   Genes: WP_038612771.1

39. Nucleoside-diphosphate kinase (ATP:UDP), EC 2.7.4.6
   ATP + UDP ⇌ ADP + UTP  (cytosol)
   Genes: WP_038612771.1

40. Nucleoside triphosphate pyrophosphorylase (utp), EC 3.6.1.8
   H2O + UTP → H+ + Diphosphate + UMP  (cytosol)
   Genes: WP_038612627.1

41. Nicotinate-nucleotide adenylyltransferase, EC 2.7.7.18
   ATP + H+ + Nicotinate D-ribonucleotide ⇌ Deamino-NAD+ + Diphosphate  (cytosol)
   Genes: WP_038612750.1

42. 5'-nucleotidase (UMP), EC 3.1.3.5
   H2O + UMP → Phosphate + Uridine  (periplasm)
   Genes: WP_084768450.1

43. 5'-nucleotidase (CMP), EC 3.1.3.91
   CMP + H2O → Cytidine + Phosphate  (cytosol)

44. Nucleoside-triphosphatase (GTP), EC 3.6.5.6
   GTP + H2O → GDP + H+ + Phosphate  (cytosol)
   Genes: WP_038610022.1

45. Nucleoside triphosphate pyrophosphorylase (gtp), EC 3.6.1.8
   GTP + H2O → GMP + H+ + Diphosphate  (cytosol)
   Genes: WP_038612627.1

46. Nucleoside triphosphate pyrophosphorylase (atp), EC 3.6.1.8
   ATP + H2O → AMP + H+ + Diphosphate  (cytosol)
   Genes: WP_038612627.1

47. Nucleoside triphosphate tripolyhydrolase
   GTP + H2O → Guanosine + Inorganic triphosphate  (cytosol)
   Genes: WP_038612654.1

48. Guanosine kinase, EC 2.7.1.73
   ATP + Guanosine → ADP + GMP + H+  (cytosol)

49. Ribonucleoside-diphosphate reductase (ADP), EC 1.17.4.1
   ADP + Reduced thioredoxin → DADP + H2O + Oxidized thioredoxin  (cytosol)
   Genes: WP_038613533.1

50. Deoxyadenylate kinase, EC 2.7.4.3
   ATP + DAMP ⇌ ADP + DADP  (cytosol)
   Genes: WP_051952429.1

51. Nucleoside-diphosphate kinase (ATP:dADP), EC 2.7.4.6
   ATP + DADP ⇌ ADP + DATP  (cytosol)
   Genes: WP_038612771.1

52. Nucleoside triphosphate pyrophosphorylase (datp), EC 3.6.1.19
   DATP + H2O → DAMP + H+ + Diphosphate  (cytosol)
   Genes: WP_038612627.1 or WP_038613379.1

53. Ribonucleoside-diphosphate reductase (GDP), EC 1.17.4.1
   GDP + Reduced thioredoxin → DGDP + H2O + Oxidized thioredoxin  (cytosol)
   Genes: WP_038613533.1 or (WP_038612875.1 and WP_038614341.1)

54. Deoxyguanylate kinase (dGMP:ATP), EC 2.7.4.8
   ATP + DGMP ⇌ ADP + DGDP  (cytosol)
   Genes: WP_038611762.1

55. Nucleoside-diphosphate kinase (ATP:dGDP), EC 2.7.4.6
   ATP + DGDP ⇌ ADP + DGTP  (cytosol)
   Genes: WP_038612771.1

56. Nucleoside triphosphate pyrophosphorylase (dgtp), EC 3.6.1.19
   DGTP + H2O → DGMP + H+ + Diphosphate  (cytosol)
   Genes: WP_038612627.1

57. Nucleoside triphosphate tripolyhydrolase, EC 3.1.5.1
   DGTP + H2O → Deoxyguanosine + Inorganic triphosphate  (cytosol)
   Genes: WP_038612654.1

58. Ribonucleoside-diphosphate reductase (UDP), EC 1.17.4.1
   Reduced thioredoxin + UDP → DUDP + H2O + Oxidized thioredoxin  (cytosol)
   Genes: WP_038613533.1

Subsystem: Nucleotide Salvage Pathway